Pantothenate and CoA biosynthesis in Escherichia coli O55:H7 str. RM12579
Subsystem of Path2Models BMID000000142250, a genome-scale metabolic model of Escherichia coli O55:H7 str. RM12579. It holds 21 reactions and 26 genes.
The model assigns no subsystems; reactions are grouped by the KEGG pathway of their KEGG reaction, so a group may be only a fragment of its pathway. Arrows are two-way because the pipeline did not curate directions.

reaction | equation | compartment | EC | gene rule | PMID
5,6-Dihydrouracil amidohydrolase | H2O + 5,6-dihydrouracil <-> H(+) + N-carbamoyl-beta-alaninate | intracellular | 3.5.2.2 | ECO55CA74_16810 | -
pyruvate:pyruvate acetaldehydetransferase (decarboxylating) | H(+) + 2 pyruvate <-> CO(2) + 2-acetyllactate | intracellular | 2.2.1.6, 4.1.3.18 | ECO55CA74_00385 or ECO55CA74_00390 or ECO55CA74_21430 or ECO55CA74_21435 or ECO55CA74_21885 or ECO55CA74_21890 | -
2,3-Dihydroxy-3-methylbutanoate:NADP+ oxidoreductase (isomerizing) | H(+) + 2-acetyllactate + NADPH <-> NADP(+) + 2,3-dihydroxy-3-methylbutanoate | intracellular | 1.1.1.86 | ECO55CA74_21915 | -
2,3-Dihydroxy-3-methylbutanoate hydro-lyase | 2,3-dihydroxy-3-methylbutanoate <-> H2O + 3-methyl-2-oxobutanoate | intracellular | 4.2.1.9 | ECO55CA74_21900 | -
L-Valine:2-oxoglutarate aminotransferase | 3-methyl-2-oxobutanoate + L-glutamate <-> L-valine zwitterion + 2-oxoglutarate | intracellular | 2.6.1.42, 2.6.1.6 | ECO55CA74_21895 or ECO55CA74_14005 or ECO55CA74_20655 | -
5,10-Methylenetetrahydrofolate:3-methyl-2-oxobutanoate hydroxymethyltransferase | (6R)-5,10-methylenetetrahydrofolate + H2O + 3-methyl-2-oxobutanoate <-> (6S)-5,6,7,8-tetrahydrofolate + 2-dehydropantoate | intracellular | 2.1.2.11 | ECO55CA74_00660 | -
(R)-Pantoate:NADP+ 2-oxidoreductase | H(+) + NADPH + 2-dehydropantoate <-> NADP(+) + (R)-pantoate | intracellular | 1.1.1.169 | ECO55CA74_02610 | -
(R)-Pantoate:beta-alanine ligase (AMP-forming) | H(+) + diphosphate(3-) + AMP + (R)-pantothenate <-> beta-alanine zwitterion + ATP + (R)-pantoate | intracellular | 6.3.2.1 | ECO55CA74_00655 | -
L-aspartate 1-carboxy-lyase (beta-alanine-forming) | H(+) + L-aspartate(1-) <-> CO(2) + beta-alanine zwitterion | intracellular | 4.1.1.11, 4.1.1.15 | ECO55CA74_09085 or ECO55CA74_20355 or ECO55CA74_00645 | -
Pantothenate amidohydrolase | H2O + (R)-pantothenate <-> beta-alanine zwitterion + (R)-pantoate | intracellular | 3.5.1.22 | ECO55CA74_00655 | -
N-[(R)-4'-Phosphopantothenoyl]-L-cysteine carboxy-lyase | H(+) + N-[(R)-4-phosphonatopantothenoyl]-L-cysteinate <-> CO(2) + D-pantetheine 4'-phosphate | intracellular | 4.1.1.36 | ECO55CA74_20980 | -
[Acyl-carrier-protein] 4'-pantetheine-phosphohydrolase | H2O + holo-[acyl-carrier protein] <-> apo-[acyl-carrier protein] + D-pantetheine 4'-phosphate | intracellular | 3.1.4.14 | ECO55CA74_02480 | -
CoA:apo-[acyl-carrier-protein] pantetheinephosphotransferase | CoA + apo-[acyl-carrier protein] <-> adenosine 3',5'-bisphosphate + holo-[acyl-carrier protein] | intracellular | 2.7.8.-, 2.7.8.7 | ECO55CA74_06230 or ECO55CA74_15310 or ECO55CA74_20060 | -
ATP:pantothenate 4'-phosphotransferase | H(+) + D-pantetheine 4'-phosphate + ADP <-> pantetheine + ATP | intracellular | 2.7.1.33, 2.7.1.34 | ECO55CA74_22945 | -
ATP:pantetheine-4'-phosphate adenylyltransferase | H(+) + ATP + D-pantetheine 4'-phosphate <-> diphosphate(3-) + 3'-dephospho-CoA(2-) | intracellular | 2.7.7.3 | ECO55CA74_20955 | -
ATP:dephospho-CoA 3'-phosphotransferase | H(+) + CoA + ADP <-> ATP + 3'-dephospho-CoA(2-) | intracellular | 2.7.1.24 | ECO55CA74_00505 | -
Dephospho-CoA nucleotidohydrolase | H2O + 3'-dephospho-CoA(2-) <-> 2 H(+) + AMP + D-pantetheine 4'-phosphate | intracellular | 3.6.1.9 | ECO55CA74_20955 | -
(R)-4'-Phosphopantothenate:L-cysteine ligase | H(+) + diphosphate(3-) + AMP + N-[(R)-4-phosphonatopantothenoyl]-L-cysteinate <-> ATP + (R)-4'-phosphopantothenate + L-cysteine zwitterion | intracellular | 6.3.2.5 | ECO55CA74_20980 | -
(R)-4'-Phosphopantothenate:L-cysteine ligase | (R)-4'-phosphopantothenate + L-cysteine zwitterion + CTP(3-) <-> H(+) + diphosphate(3-) + CMP + N-[(R)-4-phosphonatopantothenoyl]-L-cysteinate | intracellular | 6.3.2.5 | ECO55CA74_20980 | -
ATP:pantothenate 4'-phosphotransferase | H(+) + N-[(R)-4-phosphonatopantothenoyl]-L-cysteinate + ADP <-> ATP + N-[(R)-pantothenoyl]-L-cysteinate | intracellular | 2.7.1.33 | ECO55CA74_22945 | -
ATP:pantothenate 4'-phosphotransferase | H(+) + (R)-4'-phosphopantothenate + ADP <-> ATP + (R)-pantothenate | intracellular | 2.7.1.33 | ECO55CA74_22945 | -